Valine, leucine, and isoleucine metabolism in Salmonella enterica subsp enterica serovar Agona str 56 O 08
Subsystem of AGORA2 Salmonella enterica subsp enterica serovar Agona str 56 O 08, a genome-scale metabolic model of Salmonella enterica subsp enterica serovar Agona str 56 O 08, version 2.01. It holds 35 reactions and 39 genes.

1. acyl-CoA dehydrogenase (Isobutiryl-CoA) (ACOADH2), EC 1.3.8.1
   2 isobutyryl-CoA(4-) + O2 -> 2 2-Methylprop-2-enoyl-CoA + 2 H2O  (cytosol)
   Genes: SA56_RS25545

2. (2S)-alpha-Leucine 2,3-aminomutase (ALAM)
   L-leucine <-> (3R)-beta-Leucine  (cytosol)
   Genes: SA56_RS07195

3. dihydroxy-acid dehydratase (2,3-dihydroxy-3-methylbutanoate) (DHAD1), EC 4.2.1.9
   (R)-2,3-Dihydroxy-3-methylbutanoate -> 3-methyl-2-oxobutanoate + H2O  (cytosol)
   Genes: 1265629.3.4102.peg

4. 3-methyl-2-oxobutanoate synthase (3MOBS), EC 2.3.3.13, 4.1.3.12
   3-Carboxy-3-hydroxy-4-methylpentanoate + CoA + H+ <-> 3-methyl-2-oxobutanoate + Acetyl-CoA + H2O  (cytosol)
   Genes: 1265629.3.3812.peg

5. Valine Transaminase (VALTA), EC 2.6.1.42, 2.6.1.6
   2-Oxoglutarate + L-valine <-> 3-methyl-2-oxobutanoate + L-glutamate  (cytosol)
   Genes: 1265629.3.4103_18.peg

6. Valine-pyruvate aminotransferase, reversible (VPAMTr), EC 2.6.1.66
   Pyruvate + L-valine <-> 3-methyl-2-oxobutanoate + L-alanine  (cytosol)
   Genes: 1265629.3.1309.peg

7. Isoleucine Transaminase (ILETA), EC 2.6.1.42
   2-Oxoglutarate + L-isoleucine <-> 3-methyl-2-oxopentanoate + L-glutamate  (cytosol)
   Genes: 1265629.3.4103_18.peg

8. 2-oxoisovalerate dehydrogenase (acylating; 3-methyl-2-oxopentanoate) (OIVD3), EC 1.2.1.25
   3-methyl-2-oxopentanoate + CoA + NAD+ -> 2-methylbutanoyl-CoA(4-) + CO2 + NADH  (cytosol)

9. (S)-2-methylbutanoyl-CoA:oxygen 2,3-oxidoreductase (ACOAD20), EC 1.3.8.1
   2 2-methylbutanoyl-CoA(4-) + O2 -> 2 2-methylcrotonoyl-CoA(4-) + 2 H2O  (cytosol)
   Genes: SA56_RS25545

10. Leucine Transaminase (LEUTA), EC 2.6.1.42, 2.6.1.6, 2.6.1.67
   2-Oxoglutarate + L-leucine <-> 4-methyl-2-oxopentanoate + L-glutamate  (cytosol)
   Genes: 1265629.3.4103_18.peg

11. 2-oxoisovalerate dehydrogenase (acylating; 4-methyl-2-oxopentaoate) (OIVD1r), EC 1.2.1.25
   4-methyl-2-oxopentanoate + CoA + NAD+ <-> CO2 + Isovaleryl-CoA + NADH  (cytosol)

12. 3 hydroxyisobutyrate dehydrogenase (HIBD), EC 1.1.1.31
   3-hydroxy-2-methylpropanoate + NAD+ -> 2-methyl-3-oxopropanoate + H+ + NADH  (cytosol)
   Genes: SA56_RS24735 or SA56_RS07575

13. methylmalonate-semialdehyde dehydrogenase (MMSAD1), EC 1.2.1.27
   2-methyl-3-oxopropanoate + CoA + NAD+ -> CO2 + NADH + Propanoyl-CoA  (cytosol)
   Genes: SA56_RS26870

14. (2R,3S)-3-methylmalate:NAD+ oxidoreductase (IPMD2)
   D-erythro-3-Methylmalate + NAD+ -> 2-Oxobutanoate + CO2 + NADH  (cytosol)
   Genes: 1265629.3.3811.peg

15. (S)-2-Aceto-2-hydroxybutanoate pyruvate-lyase (carboxylating) (ACHBPL), EC 2.2.1.6
   2-Oxobutanoate + Hydroxy ethyl Thiamin diphosphate <-> (S)-2-Aceto-2-hydroxybutanoate + Thiamine diphosphate  (cytosol)
   Genes: 1265629.3.3814_6.peg or 1265629.3.3815_7.peg or 1265629.3.3881_6.peg or 1265629.3.3882_7.peg or 1265629.3.4104_7.peg or 1265629.3.4105_6.peg

16. (S)-2-Aceto-2-hydroxybutanoate isomerase (2AHBUTI), EC 1.1.1.86, 5.4.99.3
   (S)-2-Aceto-2-hydroxybutanoate <-> (R)-3-Hydroxy-3-methyl-2-oxopentanoate  (cytosol)
   Genes: (SA56_RS25070 or WP_000024941.1) or (SA56_RS25070 or WP_000024941.1)

17. (R)-2,3-Dihydroxy-3-methylpentanoate:NADP+ oxidoreductase (23DHMPO), EC 1.1.1.86
   (R)-2,3-Dihydroxy-3-methylpentanoate + NADP+ <-> (R)-3-Hydroxy-3-methyl-2-oxopentanoate + H+ + NADPH  (cytosol)
   Genes: (WP_000024941.1 or SA56_RS25070) or (WP_000024941.1 or SA56_RS25070)

18. ketol-acid reductoisomerase (2-Acetolactate) (KARA2), EC 1.1.1.86
   (S)-2-Aceto-2-hydroxybutanoate + H+ + NADPH <-> (R)-2,3-Dihydroxy-3-methylpentanoate + NADP+  (cytosol)
   Genes: 1265629.3.4097.peg

19. Dihydroxy-acid dehydratase (2,3-dihydroxy-3-methylpentanoate) (DHAD2), EC 4.2.1.9
   (R)-2,3-Dihydroxy-3-methylpentanoate -> 3-methyl-2-oxopentanoate + H2O  (cytosol)
   Genes: 1265629.3.4102.peg

20. pyruvatethiamin diphosphate acetaldehydetransferase (ACLS_a), EC 2.2.1.6
   H+ + Pyruvate + Thiamine diphosphate -> CO2 + Hydroxy ethyl Thiamin diphosphate  (cytosol)
   Genes: SA56_RS07660 or ((SA56_RS23780 or SA56_RS25110 or SA56_RS24075) and (WP_001563086.1 or SA56_RS25105 or SA56_RS23785 or SA56_RS24080)) or SA56_RS23970 or WP_000168438.1 or SA56_RS07660

21. 2-Acetolactate pyruvate-lyase (carboxylating) (ACLS_b), EC 2.2.1.6
   (S)-2-Acetolactate + Thiamine diphosphate <-> Hydroxy ethyl Thiamin diphosphate + Pyruvate  (cytosol)
   Genes: 1265629.3.3814_6.peg or 1265629.3.3815_7.peg or 1265629.3.3881_6.peg or 1265629.3.3882_7.peg or 1265629.3.4104_7.peg or 1265629.3.4105_6.peg

22. acetolactate synthase (ACLS), EC 2.2.1.6
   H+ + 2 Pyruvate -> (S)-2-Acetolactate + CO2  (cytosol)
   Genes: WP_000168438.1

23. (S)-2-Acetolactate isomerase (ALACI), EC 5.4.99.3, 1.1.1.86
   (S)-2-Acetolactate <-> 2-Oxo-3-hydroxyisovalerate  (cytosol)
   Genes: 1265629.3.4097.peg

24. ketol-acid reductoisomerase (2,3-dihydroxy-3-methylbutanoate) (KARA3), EC 1.1.1.86
   (R)-2,3-Dihydroxy-3-methylbutanoate + NADP+ <-> 2-Oxo-3-hydroxyisovalerate + H+ + NADPH  (cytosol)
   Genes: 1265629.3.4097.peg

25. ketol-acid reductoisomerase (2,3-dihydroxy-3-methylbutanoate) (KARA1), EC 1.1.1.86
   (R)-2,3-Dihydroxy-3-methylbutanoate + NADP+ <-> (S)-2-Acetolactate + H+ + NADPH  (cytosol)
   Genes: 1265629.3.4097.peg

26. Lipoamide synthase (LPAMS), EC 1.2.4.1
   S-Acetyldihydrolipoamide + Thiamine diphosphate -> Hydroxy ethyl Thiamin diphosphate + lipoamide  (cytosol)
   Genes: SA56_RS23970

27. 3-isopropylmalate dehydrogenase (EC 1.1.1.85) (IPMDr)
   3-Carboxy-2-hydroxy-4-methylpentanoate + NAD+ <-> 3-Carboxy-4-methyl-2-oxopentanoate + H+ + NADH  (cytosol)
   Genes: 1265629.3.3811.peg

28. 2-Oxo-4-methyl-3-carboxypentanoate decarboxylation (OMCDC), EC 1.1.1.85
   3-Carboxy-4-methyl-2-oxopentanoate + H+ -> 4-methyl-2-oxopentanoate + CO2  (cytosol)

29. 3-isopropylmalate dehydratase (IPPMIa), EC 4.2.1.33
   3-Carboxy-2-hydroxy-4-methylpentanoate <-> 2-Isopropylmaleate + H2O  (cytosol)
   Genes: 1265629.3.299_15.peg or 1265629.3.300_16.peg or 1265629.3.3809_16.peg or 1265629.3.3810_15.peg

30. 2-isopropylmalate hydratase (IPPMIb), EC 4.2.1.33
   2-Isopropylmaleate + H2O <-> 3-Carboxy-3-hydroxy-4-methylpentanoate  (cytosol)
   Genes: 1265629.3.299_15.peg or 1265629.3.300_16.peg or 1265629.3.3809_16.peg or 1265629.3.3810_15.peg

31. 2-Methylacetyl-CoA thiolase (MACCOAT), EC 2.3.1.16
   2-methylacetoacetyl-CoA(4-) + CoA -> Acetyl-CoA + Propanoyl-CoA  (cytosol)
   Genes: SA56_RS24740 or SA56_RS07580 or WP_000438781.1 or WP_001248128.1

32. (2R,3S)-2-methylmalyl-CoA hydro-lyase (2-methylfumaryl-CoA-forming) (MMCOAHL)
   L-erythro-3-Methylmalyl-CoA <-> H2O + H+ + Mesaconyl-CoA  (cytosol)
   Genes: SA56_RS07575 or SA56_RS24735

33. methylmalonate-semialdehyde dehydrogenase (propanol) (MMSAD2), EC 1.2.1.27
   CoA + NAD+ + Propanal -> H+ + NADH + Propanoyl-CoA  (cytosol)
   Genes: SA56_RS21855

34. methylmalonate-semialdehyde dehydrogenase (malonic semialdehyde) (MMSAD3), EC 1.2.1.27
   CoA + 3-oxopropanoate + NAD+ -> Acetyl-CoA + CO2 + NADH  (cytosol)
   Genes: SA56_RS26870

35. L-Valine carboxy-lyase (VALCL)
   H+ + L-valine <-> CO2 + Isobutylamine  (cytosol)
   Genes: WP_000992186.1